KBase model GCF_000590475.1: Propanoate metabolism
Organism: Stutzerimonas stutzeri
12 reactions and 10 genes.
The model file names no subsystems; reactions are grouped by the subsystem or pathway that their identifiers have in BiGG, VMH, KEGG or MetaCyc, so a group may be only a fragment of its pathway.

1. 2-Methyl-3-oxopropanoate:NAD+ oxidoreductase (CoA-propanoylating) (rxn00671_c0), EC 1.2.1.27
   NAD + CoA + 3-Oxo-2-methylpropanoate <=> NADH + CO2 + Propionyl-CoA  (cytosol)
   Genes: CH92_RS02130 and CH92_RS10595
   KEGG R00922

2. propanoyl-CoA:oxaloacetate C-propanoyltransferase (thioester-hydrolysing, 1-carboxyethyl-forming) (rxn00679_c0), EC 2.3.3.5, 4.1.3.31
   H2O + Oxaloacetate + Propionyl-CoA => CoA + H+ + 2-Methylcitrate  (cytosol)
   Genes: CH92_RS08920
   KEGG R00931

3. 2-Hydroxybutane-1,2,3-tricarboxylate hydro-lyase (rxn03060_c0), EC 4.2.1.79
   2-Methylcitrate <=> H2O + cis-2-Methylaconitate  (cytosol)
   Genes: CH92_RS08925
   KEGG R04424

4. (2S,3R)-3-Hydroxybutane-1,2,3-tricarboxylate hydro-lyase (rxn03061_c0), EC 4.2.1.99
   Methylisocitrate <=> H2O + cis-2-Methylaconitate  (cytosol)
   Genes: CH92_RS11615
   KEGG R04425

5. propanoyl-CoA:phosphate propanoyltransferase (rxn00670_c0), EC 2.3.1.-, 2.3.1.222, 2.3.1.8
   Phosphate + Propionyl-CoA <=> CoA + Propionyl phosphate  (cytosol)
   Genes: CH92_RS04845
   KEGG R00921

6. ATP:propanoate phosphotransferase (rxn00985_c0), EC 2.7.2.1, 2.7.2.15
   ATP + Propionate <=> ADP + Propionyl phosphate  (cytosol)
   Genes: CH92_RS04850
   KEGG R01353

7. Propanoate:CoA ligase (ADP-forming) (rxn00669_c0), EC 6.2.1.13
   ATP + CoA + Propionate <=> ADP + Phosphate + Propionyl-CoA  (cytosol)
   Genes: CH92_RS13585
   KEGG R00920

8. (2S,3R)-3-hydroxybutane-1,2,3-tricarboxylate pyruvate-lyase (succinate-forming) (rxn00289_c0), EC 4.1.3.30
   Methylisocitrate <=> Pyruvate + Succinate  (cytosol)
   Genes: CH92_RS08915
   KEGG R00409

9. glycerone-phosphate phosphate-lyase (methylglyoxal-forming) (rxn00748_c0), EC 4.2.3.3
   Glycerone-phosphate => Phosphate + 2-Oxopropanal  (cytosol)
   Genes: CH92_RS12235
   KEGG R01016

10. ATP:propanoate adenylyltransferase (rxn00986_c0), EC 6.2.1.1, 6.2.1.17
   PPi + Propionyladenylate => ATP + Propionate  (cytosol)
   Genes: CH92_RS13585
   KEGG R01354

11. Propionyladenylate:CoA propionyltransferase (rxn00675_c0), EC 6.2.1.1, 6.2.1.17
   CoA + Propionyladenylate => AMP + H+ + Propionyl-CoA  (cytosol)
   Genes: CH92_RS13585
   KEGG R00926

12. propanoyl-CoA:formate C-propanoyltransferase (rxn04794_c0), EC 2.3.1.-, 2.3.1.54
   CoA + 2-Oxobutyrate => Formate + Propionyl-CoA  (cytosol)
   KEGG R06987

Genes: CH92_RS02130, CH92_RS10595, CH92_RS08920, CH92_RS08915, CH92_RS12235, CH92_RS04845, CH92_RS13585, CH92_RS08925, CH92_RS04850, CH92_RS11615